# Cardiolipin Biosynthesis CL(12:0/12:0/a-21:0/22:0) (SMP0189238)

Organism: Homo sapiens
Category: Metabolite Pathway / Metabolic

## Description
Cardiolipin (CL) is an important component of the inner mitochondrial membrane where it constitutes about 20% of the total lipid composition. It is essential for the optimal function of numerous enzymes that are involved in mitochondrial energy metabolism (Wikipedia). Cardiolipin biosynthesis occurs mainly in the mitochondria, but there also exists an alternative synthesis route for CDP-diacylglycerol that takes place in the endoplasmic reticulum. This second route may supplement this pathway. All membrane-localized enzymes are coloured dark green in the image. First, dihydroxyacetone phosphate (or glycerone phosphate) from glycolysis is used by the cytosolic enzyme glycerol-3-phosphate dehydrogenase [NAD(+)] to synthesize sn-glycerol 3-phosphate. Second, the mitochondrial outer membrane enzyme glycerol-3-phosphate acyltransferase esterifies an acyl-group to the sn-1 position of sn-glycerol 3-phosphate to form 1-acyl-sn-glycerol 3-phosphate (lysophosphatidic acid or LPA). Third, the enzyme 1-acyl-sn-glycerol-3-phosphate acyltransferase converts LPA into phosphatidic acid (PA or 1,2-diacyl-sn-glycerol 3-phosphate) by esterifying an acyl-group to the sn-2 position of the glycerol backbone. PA is then transferred to the inner mitochondrial membrane to continue cardiolipin synthesis. Fourth, magnesium-dependent phosphatidate cytidylyltransferase catalyzes the conversion of PA into CDP-diacylglycerol. Fifth, CDP-diacylglycerol--glycerol-3-phosphate 3-phosphatidyltransferase synthesizes phosphatidylglycerophosphate (PGP). Sixth, phosphatidylglycerophosphatase and protein-tyrosine phosphatase dephosphorylates PGP to form phosphatidylglycerol (PG). Last, cardiolipin synthase catalyzes the synthesis of cardiolipin by transferring a phosphatidyl group from a second CDP-diacylglycerol to PG. It requires a divalent metal cation cofactor.

## References
PMID 16678169, PMID 21173190, PMID 22409430, PMID 18238778, PMID 24549054, PMID 7772607, PMID 14702039, PMID 17974005